SRR9222112.asm1 (Gibbons-Lab/2021_microbiome_course_data): Inorganic Ion Transport and Metabolism
Organism: an organism or community that the file does not name
49 reactions and 63 genes.
The model file names no subsystems; reactions are grouped by the subsystem or pathway that their identifiers have in BiGG, VMH, KEGG or MetaCyc, so a group may be only a fragment of its pathway.

reaction | equation | compartment | EC | gene rule | PMID
CA2t3pp: Calcium (Ca+2) transport out via proton antiport (periplasm) | Calcium [cytosol] + H+ [periplasm] => Calcium [periplasm] + H+ [cytosol] | several | - | k79_119_40 | -
CAt6pp: Calcium / sodium antiporter (1:1) | Calcium [cytosol] + Sodium [periplasm] <=> Calcium [periplasm] + Sodium [cytosol] | several | - | k79_44_34 | -
CU2abcpp: Copper (Cu+2) ABC transporter (periplasm) | ATP [cytosol] + Copper [cytosol] + H2O [cytosol] => ADP [cytosol] + Copper [periplasm] + H+ [cytosol] + Phosphate [cytosol] | several | 3.6.3.4 | k79_30_107 or k79_30_91 | -
FE2abcpp: Iron (II) transport via ABC system (periplasm) | ATP [cytosol] + Fe2+ [periplasm] + H2O [cytosol] => ADP [cytosol] + Fe2+ [cytosol] + H+ [cytosol] + Phosphate [cytosol] | several | - | k79_122_53 or k79_29_1 or k79_32_83 | -
FE3DCITabcpp: Iron transport from ferric-dicitrate via ABC system (periplasm) | ATP [cytosol] + Fe(III)dicitrate [periplasm] + H2O [cytosol] => ADP [cytosol] + 2 Citrate [cytosol] + Iron (Fe3+) [cytosol] + H+ [cytosol] + Phosphate [cytosol] | several | - | k79_76_21 or (k79_30_10 and k79_30_11) or (k79_44_10 and k79_44_11) or (k79_44_11 and k79_44_9) or (k79_30_48 and k79_30_49 and k79_76_23) | -
FEENTERabcpp: Fe-enterobactin transport via ABC system (periplasm) | ATP [cytosol] + Fe-enterobactin [periplasm] + H2O [cytosol] => ADP [cytosol] + Fe-enterobactin [cytosol] + H+ [cytosol] + Phosphate [cytosol] | several | 3.6.3.34 | (k79_76_21 and k79_76_22 and k79_76_23) or (k79_30_49 and k79_76_21 and k79_76_23 and k79_76_24) or (k79_76_21 and k79_76_22 and k79_76_23 and k79_76_24) | -
FEENTERR3: Fe-enterobactin reduction (Fe(III)-unloading) | 2 Fe-enterobactin + Reduced riboflavin => 2 Enterochelin + 2 Fe2+ + 2 H+ + Riboflavin C17H20N4O6 | cytosol | - | - | -
FEENTERtex: Enterochelin transport (secretion periplasm) | Enterochelin [periplasm] + H+ [periplasm] => Enterochelin [extracellular space] + H+ [cytosol] | several | - | - | -
FEROpp: Ferroxidase | 4 Fe2+ + 4 H+ + O2 => 4 Iron (Fe3+) + 2 H2O | periplasm | 1.16.3.1 | - | -
FE3abcpp: Iron (III) transport via ABC system (periplasm to cytoplasm) | ATP [cytosol] + Iron (Fe3+) [periplasm] + H2O [cytosol] => ADP [cytosol] + Iron (Fe3+) [cytosol] + H+ [cytosol] + Phosphate [cytosol] | several | 3.6.3.30 | k79_122_53 or k79_152_24 or (k79_122_53 and k79_134_87) or (k79_152_24 and k79_38_10) | -
H2SO: Hydrogen sulfide oxidation | Hydrogen sulfide + 2 O2 => 2 H+ + Sulfate | cytosol | - | none (spontaneous) | -
HG2abcpp: Mercury (Hg+2) ABC transporter (periplasm) | ATP [cytosol] + H2O [cytosol] + Mercury charged 2 [cytosol] => ADP [cytosol] + H+ [cytosol] + Mercury charged 2 [periplasm] + Phosphate [cytosol] | several | - | k79_30_107 | -
MG2tpp: Magnesium (+2) transport in via diffusion | Magnesium [periplasm] => Magnesium [cytosol] | several | - | k79_122_8 | -
MG2uabcpp: Magnesium (Mg+2) ABC transporter (ubtake, periplasm) | ATP [cytosol] + H2O [cytosol] + Magnesium [periplasm] => ADP [cytosol] + H+ [cytosol] + Magnesium [cytosol] + Phosphate [cytosol] | several | 3.6.3.2 | k79_152_119 or (k79_122_8 and k79_30_5) | -
NAt3pp: Sodium transport out via proton antiport (cytoplasm to periplasm) | H+ [periplasm] + Sodium [cytosol] => H+ [cytosol] + Sodium [periplasm] | several | - | k79_134_98 or k79_22_39 or k79_32_37 | -
NH4tpp: Ammonia reversible transport (periplasm) | Ammonium [periplasm] <=> Ammonium [cytosol] | several | - | k79_141_26 (can also be spontaneous) | -
O2tpp: O2 transport via diffusion (periplasm) | O2 [periplasm] <=> O2 [cytosol] | several | - | none (spontaneous) | -
PItpp: Phosphate export via facillated diffusion (periplasm) | Phosphate [cytosol] => Phosphate [periplasm] | several | - | k79_17_30 | -
PIuabcpp: Phosphate transport via ABC system (uptake, periplasm) | ATP [cytosol] + H2O [cytosol] + Phosphate [periplasm] => ADP [cytosol] + H+ [cytosol] + 2 Phosphate [cytosol] | several | 3.6.3.27 | (k79_14_10 and k79_14_11) or (k79_14_10 and k79_14_11 and k79_14_12) or (k79_14_10 and k79_14_11 and k79_14_12 and k79_29_11) | -
SALCHS4FEabcpp: Salmochelin S4 Fe III transport via ABC system periplasm | ATP [cytosol] + H2O [cytosol] + Salmochelin-S4-Fe-III [periplasm] => ADP [cytosol] + H+ [cytosol] + Phosphate [cytosol] + Salmochelin-S4-Fe-III [cytosol] | several | - | (k79_30_49 and k79_76_21 and k79_76_23 and k79_76_24) or (k79_76_21 and k79_76_22 and k79_76_23 and k79_76_24) | -
SALCHS4FER3: Salmochelin S4 Fe III reduction Fe III unloading | Reduced riboflavin + 2 Salmochelin-S4-Fe-III => 2 Fe2+ + 4 H+ + Riboflavin C17H20N4O6 + 2 Salmochelin-S4 | cytosol | - | - | -
SALCHS4tex: Salmochelin S4 transport secretion periplasm | H+ [periplasm] + Salmochelin-S4 [periplasm] => H+ [cytosol] + Salmochelin-S4 [extracellular space] | several | - | - | -
SELTt: Selenite transport via diffusion, cytosol | Selenite [extracellular space] <=> Selenite [cytosol] | several | - | - | -
SELabcpp: Selenatenate transport via ABC system (periplasm) | ATP [cytosol] + H2O [cytosol] + Selenate [periplasm] => ADP [cytosol] + H+ [cytosol] + Phosphate [cytosol] + Selenate [cytosol] | several | - | k79_44_89 or (k79_120_20 and k79_132_9) or (k79_30_88 and k79_75_46) or (k79_44_89 and k79_75_46) | -
SELt | Selenate [extracellular space] <=> Selenate [cytosol] | several | - | - | -
SELtpp: Selenate transport via proton symport (periplasm) | 2 H+ [periplasm] + Selenate [periplasm] => 2 H+ [cytosol] + Selenate [cytosol] | several | - | k79_30_88 and k79_75_46 | -
SLNTabcpp: Selenite ABC transporter (periplasm) | ATP [cytosol] + H2O [cytosol] + Selenite [periplasm] => ADP [cytosol] + H+ [cytosol] + Phosphate [cytosol] + Selenite [cytosol] | several | - | k79_30_88 and k79_75_46 | -
SLNTtpp: Selenite transport via proton symport (periplasm) | H+ [periplasm] + Selenite [periplasm] => H+ [cytosol] + Selenite [cytosol] | several | - | k79_30_88 and k79_75_46 | -
SO4t2pp: Sulfate transport in via proton symport (periplasm to cytoplasm) | H+ [periplasm] + Sulfate [periplasm] => H+ [cytosol] + Sulfate [cytosol] | several | - | k79_43_33 | -
SULabcpp: Sulfate transport via ABC system (periplasm) | ATP [cytosol] + H2O [cytosol] + Sulfate [periplasm] => ADP [cytosol] + H+ [cytosol] + Phosphate [cytosol] + Sulfate [cytosol] | several | 3.6.3.25 | k79_109_65 or k79_5_3 or k79_75_46 or (k79_152_23 and k79_75_46) or (k79_30_132 and k79_75_46) or (k79_30_88 and k79_75_46) or (k79_44_89 and k79_75_46) | -
TSULabcpp: Thiosulfate transport via ABC system (periplasm) | ATP [cytosol] + H2O [cytosol] + Thiosulfate [periplasm] => ADP [cytosol] + H+ [cytosol] + Phosphate [cytosol] + Thiosulfate [cytosol] | several | 3.6.3.25 | k79_109_65 or k79_5_3 or (k79_152_23 and k79_75_46) or (k79_30_88 and k79_75_46) or (k79_44_89 and k79_75_46) | -
CD2abcpp: Cadmium (Cd+2) ABC transporter (periplasm) | ATP [cytosol] + Cadmium [cytosol] + H2O [cytosol] => ADP [cytosol] + Cadmium [periplasm] + H+ [cytosol] + Phosphate [cytosol] | several | 3.6.3.3, 3.6.3.46 | k79_30_107 | -
CD2tpp: Cadmium (+2) transport in via permease (no H+) | Cadmium [periplasm] => Cadmium [cytosol] | several | - | - | -
CD2t3pp: Cadmium (Cd+2) transport out via proton antiport (periplasm) | Cadmium [cytosol] + H+ [periplasm] => Cadmium [periplasm] + H+ [cytosol] | several | - | k79_75_80 | -
CLt3_2pp: Chloride transport out via proton antiport (2:1) (periplasm) | 2 Chloride [cytosol] + H+ [periplasm] => 2 Chloride [periplasm] + H+ [cytosol] | several | - | k79_99_47 | -
CLtipp: Chloride ion transport in via diffusion (periplasm) | Chloride [periplasm] => Chloride [cytosol] | several | - | - | -
COBALT2abcpp: Cobalt (Co+2) ABC transporter (periplasm) | ATP [cytosol] + Co2+ [cytosol] + H2O [cytosol] => ADP [cytosol] + Co2+ [periplasm] + H+ [cytosol] + Phosphate [cytosol] | several | - | k79_30_107 or (k79_84_58 and k79_84_60) | -
Cobalt2abcppI: Cobalt II transport via ABC system periplasm I | ATP [cytosol] + Co2+ [periplasm] + H2O [cytosol] => ADP [cytosol] + Co2+ [cytosol] + H+ [cytosol] + Phosphate [cytosol] | several | - | k79_84_59 or k79_84_60 or (k79_84_58 and k79_84_60) | -
COBALT2t3pp: Cobalt (Co+2) transport out via proton antiport (periplasm) | Co2+ [cytosol] + H+ [periplasm] => Co2+ [periplasm] + H+ [cytosol] | several | - | k79_75_80 | -
Kt2pp: Potassium transport in via proton symport (periplasm) | H+ [periplasm] + Potassium [periplasm] => H+ [cytosol] + Potassium [cytosol] | several | - | k79_127_93 or k79_73_3 | -
Kt3pp: Potassium transport out via proton antiport (periplasm) | H+ [periplasm] + Potassium [cytosol] => H+ [cytosol] + Potassium [periplasm] | several | - | k79_119_64 or k79_32_37 | -
MN2t3pp: Manganese (Mn+2) transport out via proton antiport (periplasm) | H+ [periplasm] + Manganese [cytosol] => H+ [cytosol] + Manganese [periplasm] | several | - | k79_75_80 | -
MNabc_1: Manganese Mn2 transport via ABC system periplasm | ATP [cytosol] + H2O [cytosol] + Manganese [periplasm] => ADP [cytosol] + H+ [cytosol] + Manganese [cytosol] + Phosphate [cytosol] | several | 3.6.3.35 | k79_122_53 or k79_152_80 or k79_75_62 or (k79_119_83 and k79_152_83) or (k79_122_53 and k79_152_83) or (k79_152_79 and k79_152_80 and k79_152_81) | -
NI2abcpp: Nickle (Ni+2) ABC transporter (periplasm) | ATP [cytosol] + H2O [cytosol] + Nickel [cytosol] => ADP [cytosol] + H+ [cytosol] + Nickel [periplasm] + Phosphate [cytosol] | several | 3.6.3.24 | k79_30_107 | -
NI2uabcpp: Nickel transport via ABC system (uptake, periplasm) | ATP [cytosol] + H2O [cytosol] + Nickel [periplasm] => ADP [cytosol] + H+ [cytosol] + Nickel [cytosol] + Phosphate [cytosol] | several | 3.6.3.24 | k79_106_10 or k79_84_59 or (k79_106_12 and k79_109_19) or (k79_109_19 and k79_109_20) or (k79_109_20 and k79_109_21) or (k79_84_58 and k79_84_60) or (k79_109_20 and k79_109_21 and k79_109_94) | -
NI2t3pp: Nickle (Ni+2) transport out via proton antiport (periplasm) | H+ [periplasm] + Nickel [cytosol] => H+ [cytosol] + Nickel [periplasm] | several | - | k79_75_80 | -
ZN2abcpp: Zinc (Zn+2) ABC transporter, efflux (periplasm) | ATP [cytosol] + H2O [cytosol] + Zinc [cytosol] => ADP [cytosol] + H+ [cytosol] + Phosphate [cytosol] + Zinc [periplasm] | several | 3.6.3.5 | k79_30_107 | -
ZNabcpp: Zinc (Zn+2) transport via ABC system (periplasm) | ATP [cytosol] + H2O [cytosol] + Zinc [periplasm] => ADP [cytosol] + H+ [cytosol] + Phosphate [cytosol] + Zinc [cytosol] | several | 3.6.3.5 | k79_152_81 or k79_75_62 or (k79_109_94 and k79_152_79) or (k79_152_80 and k79_152_81) or (k79_152_81 and k79_75_62) or (k79_152_79 and k79_152_80 and k79_152_81) | -
ZN2t3pp: Zinc (Zn+2) transport out via proton antiport (periplasm) | H+ [periplasm] + Zinc [cytosol] => H+ [cytosol] + Zinc [periplasm] | several | - | k79_75_80 | -